fatty acid beta-oxidation VI (peroxisome) in an organism or community that the file does not name
Subsystem of Mada106 (Talon-Jost/SynCom), a genome-scale metabolic model of an organism or community that the file does not name. It holds 65 reactions and 6 genes.

1. Succinyl-CoA:acetyl-CoA C-acyltransferase (rxn00598_c0), EC 2.3.1.9, 2.3.1.16
   CoA + 3-Oxoadipyl-CoA => Acetyl-CoA + Succinyl-CoA  (cytosol)
   Genes: gnl_DSMZ_unitig_0_quiver_consensus_1456255_1457514 or gnl_DSMZ_unitig_0_quiver_consensus_2229361_2230407

2. acetyl-CoA:propanoyl-CoA 2-C-acetyltransferase (rxn00676_c0), EC 2.3.1.9, 2.3.1.16
   Acetyl-CoA + Propionyl-CoA <=> CoA + 2-Methylacetoacetyl-CoA  (cytosol)
   Genes: gnl_DSMZ_unitig_0_quiver_consensus_1456255_1457514 or gnl_DSMZ_unitig_0_quiver_consensus_2229361_2230407

3. butanoyl-CoA:acetyl-CoA C-butanoyltransferase (rxn00874_c0), EC 2.3.1.9, 2.3.1.16
   Acetyl-CoA + Butyryl-CoA <=> CoA + 3-Oxohexanoyl-CoA  (cytosol)
   Genes: gnl_DSMZ_unitig_0_quiver_consensus_1456255_1457514 or gnl_DSMZ_unitig_0_quiver_consensus_2229361_2230407

4. (S)-Hydroxyhexanoyl-CoA:NAD+ oxidoreductase (rxn03249_c0), EC 1.1.1.35
   NAD + (S)-Hydroxyhexanoyl-CoA <=> H+ + NADH + 3-Oxohexanoyl-CoA  (cytosol)
   Genes: gnl_DSMZ_unitig_0_quiver_consensus_41105_43258

5. Octanoyl-CoA:acetyl-CoA C-acyltransferase (rxn02680_c0), EC 2.3.1.9, 2.3.1.16
   Acetyl-CoA + Octanoyl-CoA <=> CoA + 3-Oxodecanoyl-CoA  (cytosol)
   Genes: gnl_DSMZ_unitig_0_quiver_consensus_1456255_1457514 or gnl_DSMZ_unitig_0_quiver_consensus_2229361_2230407

6. (S)-Hydroxydecanoyl-CoA:NAD+ oxidoreductase (rxn03244_c0), EC 1.1.1.35
   NAD + (S)-Hydroxydecanoyl-CoA <=> H+ + NADH + 3-Oxodecanoyl-CoA  (cytosol)
   Genes: gnl_DSMZ_unitig_0_quiver_consensus_41105_43258

7. myristoyl-CoA:acetylCoA C-myristoyltransferase (rxn02804_c0), EC 2.3.1.9, 2.3.1.16
   Acetyl-CoA + Myristoyl-CoA <=> CoA + 3-Oxopalmitoyl-CoA  (cytosol)
   Genes: gnl_DSMZ_unitig_0_quiver_consensus_1456255_1457514 or gnl_DSMZ_unitig_0_quiver_consensus_2229361_2230407

8. (S)-3-Hydroxyhexadecanoyl-CoA:NAD+ oxidoreductase (rxn03239_c0), EC 1.1.1.35
   NAD + (S)-3-Hydroxyhexadecanoyl-CoA <=> H+ + NADH + 3-Oxopalmitoyl-CoA  (cytosol)
   Genes: gnl_DSMZ_unitig_0_quiver_consensus_41105_43258

9. Decanoyl-CoA:acetyl-CoA C-acyltransferase (rxn03243_c0), EC 2.3.1.9, 2.3.1.16
   Acetyl-CoA + Decanoyl-CoA <=> CoA + 3-Oxododecanoyl-CoA  (cytosol)
   Genes: gnl_DSMZ_unitig_0_quiver_consensus_1456255_1457514 or gnl_DSMZ_unitig_0_quiver_consensus_2229361_2230407

10. (S)-3-Hydroxydodecanoyl-CoA:NAD+ oxidoreductase (rxn03242_c0), EC 1.1.1.35
   NAD + (S)-3-Hydroxydodecanoyl-CoA <=> H+ + NADH + 3-Oxododecanoyl-CoA  (cytosol)
   Genes: gnl_DSMZ_unitig_0_quiver_consensus_41105_43258

11. Hexanoyl-CoA:acetyl-CoA C-acyltransferase (rxn03248_c0), EC 2.3.1.9, 2.3.1.16
   Acetyl-CoA + Hexanoyl-CoA <=> CoA + 3-Oxooctanoyl-CoA  (cytosol)
   Genes: gnl_DSMZ_unitig_0_quiver_consensus_1456255_1457514 or gnl_DSMZ_unitig_0_quiver_consensus_2229361_2230407

12. (S)-Hydroxyoctanoyl-CoA:NAD+ oxidoreductase (rxn03246_c0), EC 1.1.1.35
   NAD + (S)-Hydroxyoctanoyl-CoA <=> H+ + NADH + 3-Oxooctanoyl-CoA  (cytosol)
   Genes: gnl_DSMZ_unitig_0_quiver_consensus_41105_43258

13. rxn03796 (rxn03796_c0), EC 2.3.1.9, 2.3.1.16
   CoA + Benzoyl acetyl-CoA <=> H+ + Acetyl-CoA + Benzoyl-CoA  (cytosol)
   Genes: gnl_DSMZ_unitig_0_quiver_consensus_1456255_1457514 or gnl_DSMZ_unitig_0_quiver_consensus_2229361_2230407

14. Acyl-CoA:acetyl-CoA C-acyltransferase (rxn05831_c0), EC 2.3.1.9, 2.3.1.16
   Acetyl-CoA + Acyl-CoA <=> CoA + 3-Oxoacyl-CoA  (cytosol)
   Genes: gnl_DSMZ_unitig_0_quiver_consensus_1456255_1457514 or gnl_DSMZ_unitig_0_quiver_consensus_2229361_2230407

15. (3S)-3-Hydroxyacyl-CoA:NAD+ oxidoreductase (rxn06037_c0), EC 1.1.1.35
   NAD + (S)-3-Hydroxyacyl-CoA <=> H+ + NADH + 3-Oxoacyl-CoA  (cytosol)
   Genes: gnl_DSMZ_unitig_0_quiver_consensus_41105_43258

16. Lauroyl-CoA:acetyl-CoA C-acyltransferase (rxn06510_c0), EC 2.3.1.9, 2.3.1.16
   Acetyl-CoA + Lauroyl-CoA <=> CoA + 3-Oxotetradecanoyl-CoA  (cytosol)
   Genes: gnl_DSMZ_unitig_0_quiver_consensus_1456255_1457514 or gnl_DSMZ_unitig_0_quiver_consensus_2229361_2230407

17. (S)-3-Hydroxytetradecanoyl-CoA:NAD+ oxidoreductase (rxn06777_c0), EC 1.1.1.35
   H+ + NADH + 3-Oxotetradecanoyl-CoA => NAD + (S)-3-Hydroxytetradecanoyl-CoA  (cytosol)
   Genes: gnl_DSMZ_unitig_0_quiver_consensus_41105_43258

18. (S)-3-Hydroxytetradecanoyl-CoA hydro-lyase (rxn03241_c0), EC 4.2.1.17
   (S)-3-Hydroxytetradecanoyl-CoA <=> H2O + (2E)-Tetradecenoyl-CoA  (cytosol)
   Genes: gnl_DSMZ_unitig_0_quiver_consensus_41105_43258

19. rxn07681 (rxn07681_c0), EC 2.3.1.9, 2.3.1.16
   Acetyl-CoA + OPC6-CoA <=> CoA + 3-Oxo-OPC8-CoA  (cytosol)
   Genes: gnl_DSMZ_unitig_0_quiver_consensus_1456255_1457514 or gnl_DSMZ_unitig_0_quiver_consensus_2229361_2230407

20. rxn07680 (rxn07680_c0), EC 1.1.1.35
   NAD + 3-Hydroxy-OPC8-CoA <=> H+ + NADH + 3-Oxo-OPC8-CoA  (cytosol)
   Genes: gnl_DSMZ_unitig_0_quiver_consensus_41105_43258

21. rxn07685 (rxn07685_c0), EC 2.3.1.9, 2.3.1.16
   Acetyl-CoA + OPC4-CoA <=> CoA + 3-Oxo-OPC6-CoA  (cytosol)
   Genes: gnl_DSMZ_unitig_0_quiver_consensus_1456255_1457514 or gnl_DSMZ_unitig_0_quiver_consensus_2229361_2230407

22. rxn07684 (rxn07684_c0), EC 1.1.1.35
   NAD + 3-Hydroxy-OPC6-CoA <=> H+ + NADH + 3-Oxo-OPC6-CoA  (cytosol)
   Genes: gnl_DSMZ_unitig_0_quiver_consensus_41105_43258

23. rxn07689 (rxn07689_c0), EC 2.3.1.9, 2.3.1.16
   Acetyl-CoA + (+)-7-Isojasmonic acid CoA <=> CoA + 3-Oxo-OPC4-CoA  (cytosol)
   Genes: gnl_DSMZ_unitig_0_quiver_consensus_1456255_1457514 or gnl_DSMZ_unitig_0_quiver_consensus_2229361_2230407

24. rxn07688 (rxn07688_c0), EC 1.1.1.35
   NAD + 3-Hydroxy-OPC4-CoA <=> H+ + NADH + 3-Oxo-OPC4-CoA  (cytosol)
   Genes: gnl_DSMZ_unitig_0_quiver_consensus_41105_43258

25. rxn07727 (rxn07727_c0), EC 2.3.1.9, 2.3.1.16
   Acetyl-CoA + (4Z,7Z,10Z,13Z,16Z,19Z)-Docosahexaenoyl-CoA <=> CoA + (6Z,9Z,12Z,15Z,18Z,21Z)-3-Oxotetracosahexa-6,9,12,15,18,21-enoyl-CoA  (cytosol)
   Genes: gnl_DSMZ_unitig_0_quiver_consensus_1456255_1457514 or gnl_DSMZ_unitig_0_quiver_consensus_2229361_2230407

26. rxn07743 (rxn07743_c0), EC 2.3.1.9, 2.3.1.16
   Acetyl-CoA + (4Z,7Z,10Z,13Z,16Z)-Docosapentaenoyl-CoA <=> CoA + (6Z,9Z,12Z,15Z,18Z)-3-Oxotetracosapenta-6,9,12,15,18-enoyl-CoA  (cytosol)
   Genes: gnl_DSMZ_unitig_0_quiver_consensus_1456255_1457514 or gnl_DSMZ_unitig_0_quiver_consensus_2229361_2230407

27. 7-methyl-3-oxo-6-octenoyl-CoA:acetyl-CoA C-acyltransferase (rxn07880_c0), EC 2.3.1.9, 2.3.1.16
   CoA + 7-Methyl-3-oxo-6-octenoyl-CoA <=> Acetyl-CoA + 5-Methylhex-4-enoyl-CoA  (cytosol)
   Genes: gnl_DSMZ_unitig_0_quiver_consensus_1456255_1457514 or gnl_DSMZ_unitig_0_quiver_consensus_2229361_2230407

28. 3-methylcrotonyl-CoA:acetyl-CoA C-acyltransferase (rxn07884_c0), EC 2.3.1.9, 2.3.1.16
   CoA + 5-Methyl-3-oxo-4-hexenoyl-CoA <=> H+ + Acetyl-CoA + Dimethylacryloyl-CoA  (cytosol)
   Genes: gnl_DSMZ_unitig_0_quiver_consensus_1456255_1457514 or gnl_DSMZ_unitig_0_quiver_consensus_2229361_2230407

29. 3-Hydroxyisopentyl-CoA hydro-lyase (rxn02888_c0), EC 4.2.1.17
   3-Hydroxyisovaleryl-CoA <=> H2O + H+ + Dimethylacryloyl-CoA  (cytosol)
   Genes: gnl_DSMZ_unitig_0_quiver_consensus_41105_43258

30. (S)-3-Hydroxybutanoyl-CoA:NAD+ oxidoreductase (rxn01451_c0), EC 1.1.1.35
   NAD + (S)-3-Hydroxybutyryl-CoA <=> H+ + NADH + Acetoacetyl-CoA  (cytosol)
   Genes: gnl_DSMZ_unitig_0_quiver_consensus_41105_43258

31. 3-Hydroxypropionyl-CoA hydro-lyase (rxn02181_c0), EC 4.2.1.17
   3-Hydroxypropanoyl-CoA <=> H2O + Acrylyl-CoA  (cytosol)
   Genes: gnl_DSMZ_unitig_0_quiver_consensus_41105_43258 or gnl_DSMZ_unitig_0_quiver_consensus_695741_694884

32. (S)-3-Hydroxydodecanoyl-CoA hydro-lyase (rxn02911_c0), EC 4.2.1.17
   (S)-3-Hydroxydodecanoyl-CoA <=> H2O + (2E)-Dodecenoyl-CoA  (cytosol)
   Genes: gnl_DSMZ_unitig_0_quiver_consensus_41105_43258

33. (2S,3S)-3-Hydroxy-2-methylbutanoyl-CoA hydro-liase (rxn02934_c0), EC 4.2.1.17
   2-methyl-3-hydroxy-butyryl-CoA <=> H2O + Tiglyl-CoA  (cytosol)
   Genes: gnl_DSMZ_unitig_0_quiver_consensus_41105_43258

34. Enoyl-CoA-hydratase-1 (rxn13450_c0), EC 4.2.1.17
   H2O + H+ + Tiglyl-CoA <=> 3-Hydroxy-2-methyl-butyryl-CoA  (cytosol)
   Genes: gnl_DSMZ_unitig_0_quiver_consensus_41105_43258

35. (S)-3-Hydroxyisobutyryl-CoA hydro-lyase (rxn02949_c0), EC 4.2.1.17
   H2O + Methacrylyl-CoA <=> (S)-3-Hydroxyisobutyryl-CoA  (cytosol)
   Genes: gnl_DSMZ_unitig_0_quiver_consensus_41105_43258

36. (S)-3-Hydroxyhexadecanoyl-CoA hydro-lyase (rxn03240_c0), EC 4.2.1.17
   (S)-3-Hydroxyhexadecanoyl-CoA <=> H2O + (2E)-Hexadecenoyl-CoA  (cytosol)
   Genes: gnl_DSMZ_unitig_0_quiver_consensus_41105_43258

37. (S)-Hydroxydecanoyl-CoA hydro-lyase (rxn03245_c0), EC 4.2.1.17
   (S)-Hydroxydecanoyl-CoA <=> H2O + (2E)-Decenoyl-CoA  (cytosol)
   Genes: gnl_DSMZ_unitig_0_quiver_consensus_41105_43258

38. (S)-Hydroxyoctanoyl-CoA hydro-lyase (rxn03247_c0), EC 4.2.1.17
   (S)-Hydroxyoctanoyl-CoA <=> H2O + (2E)-Octenoyl-CoA  (cytosol)
   Genes: gnl_DSMZ_unitig_0_quiver_consensus_41105_43258

39. (S)-Hydroxyhexanoyl-CoA hydro-lyase (rxn03250_c0), EC 4.2.1.17
   (S)-Hydroxyhexanoyl-CoA <=> H2O + (2E)-Hexenoyl-CoA  (cytosol)
   Genes: gnl_DSMZ_unitig_0_quiver_consensus_41105_43258

40. 3alpha,7alpha,24-trihydroxy-5beta-cholestanoyl-CoA:NAD+ oxidoreductase (rxn03287_c0), EC 1.1.1.35
   NAD + 3alpha,7alpha,24-Trihydroxy-5beta-cholestanoyl-CoA <=> H+ + NADH + 3alpha,7alpha-Dihydroxy-5beta-24-oxocholestanoyl-CoA  (cytosol)
   Genes: gnl_DSMZ_unitig_0_quiver_consensus_41105_43258

41. acetyl-CoA C-acyltransferase, putative / 3-ketoacyl-CoA thiolase, putative (rxn03288_c0), EC 2.3.1.9, 2.3.1.16
   CoA + 3alpha,7alpha-Dihydroxy-5beta-24-oxocholestanoyl-CoA => Propionyl-CoA + Chenodeoxyglycocholoyl-CoA  (cytosol)
   Genes: gnl_DSMZ_unitig_0_quiver_consensus_1456255_1457514 or gnl_DSMZ_unitig_0_quiver_consensus_2229361_2230407

42. 3alpha,7alpha,12alpha,24-tetrahydroxy-5beta-cholestanoyl-CoA:NAD+ oxidoreductase (rxn03289_c0), EC 1.1.1.35
   NAD + 3alpha,7alpha,12alpha,24-Tetrahydroxy-5beta-cholestanoyl-CoA <=> H+ + NADH + 3alpha,7alpha,12alpha-Trihydroxy-5beta-24-oxocholestanoyl-CoA  (cytosol)
   Genes: gnl_DSMZ_unitig_0_quiver_consensus_41105_43258

43. 3alpha,7alpha,12alpha,24-tetrahydroxy-5beta-cholestanoyl-CoA:NAD+ oxidoreductase (rxn15495_c0), EC 1.1.1.35
   NAD + (24R,25R)-3alpha,7alpha,12alpha,24-Tetrahydroxy-5beta-cholestan-26- oyl-CoA <=> H+ + NADH + 3alpha,7alpha,12alpha-Trihydroxy-5beta-24-oxocholestanoyl-CoA  (cytosol)
   Genes: gnl_DSMZ_unitig_0_quiver_consensus_41105_43258

44. (3S)-3-Hydroxyacyl-CoA:NAD+ oxidoreductase (rxn03860_c0), EC 1.1.1.35
   NAD + (Hydroxymethylphenyl)succinyl-CoA <=> H+ + NADH + Benzoylsuccinyl-CoA  (cytosol)
   Genes: gnl_DSMZ_unitig_0_quiver_consensus_41105_43258

45. cis-2-Methyl-5-isopropylhexa-2,5-dienoyl-CoA hydro-lyase (rxn04274_c0), EC 4.2.1.17
   H2O + cis-2-Methyl-5-isopropylhexa-2,5-dienoyl-CoA <=> 3-Hydroxy-2,6-dimethyl-5-methylene-heptanoyl-CoA  (cytosol)
   Genes: gnl_DSMZ_unitig_0_quiver_consensus_41105_43258

46. trans-2-Methyl-5-isopropylhexa-2,5-dienoyl-CoA hydro-lyase (rxn04275_c0), EC 4.2.1.17
   H2O + trans-2-Methyl-5-isopropylhexa-2,5-dienoyl-CoA <=> 3-Hydroxy-2,6-dimethyl-5-methylene-heptanoyl-CoA  (cytosol)
   Genes: gnl_DSMZ_unitig_0_quiver_consensus_41105_43258

47. (S)-3-hydroxyacyl-CoA:NAD+ oxidoreductase (rxn04750_c0), EC 1.1.1.35
   H+ + NADH + 3-Oxoadipyl-CoA => NAD + (3S)-3-Hydroxyadipyl-CoA  (cytosol)
   Genes: gnl_DSMZ_unitig_0_quiver_consensus_41105_43258

48. (3S)-3-hydroxyacyl-CoA hydro-lyase (rxn04751_c0), EC 4.2.1.17
   H2O + 5-Carboxy-2-pentenoyl-CoA <=> H+ + (3S)-3-Hydroxyadipyl-CoA  (cytosol)
   Genes: gnl_DSMZ_unitig_0_quiver_consensus_41105_43258

49. (3S)-3-Hydroxyacyl-CoA hydro-lyase (rxn06216_c0), EC 4.2.1.17
   (S)-3-Hydroxyacyl-CoA <=> H2O + trans-2-Enoyl-CoA  (cytosol)
   Genes: gnl_DSMZ_unitig_0_quiver_consensus_41105_43258

50. (3R)-3-Hydroxyacyl-CoA hydro-lyase (rxn06347_c0), EC 4.2.1.17
   (R)-3-Hydroxyacyl-CoA <=> H2O + cis-2,3-Dehydroacyl-CoA  (cytosol)
   Genes: gnl_DSMZ_unitig_0_quiver_consensus_41105_43258

51. rxn07679 (rxn07679_c0), EC 4.2.1.17
   3-Hydroxy-OPC8-CoA <=> H2O + trans-2-Enoyl-OPC8-CoA  (cytosol)
   Genes: gnl_DSMZ_unitig_0_quiver_consensus_41105_43258

52. rxn07683 (rxn07683_c0), EC 4.2.1.17
   3-Hydroxy-OPC6-CoA <=> H2O + trans-2-Enoyl-OPC6-CoA  (cytosol)
   Genes: gnl_DSMZ_unitig_0_quiver_consensus_41105_43258

53. rxn07687 (rxn07687_c0), EC 4.2.1.17
   3-Hydroxy-OPC4-CoA <=> H2O + trans-2-Enoyl-OPC4-CoA  (cytosol)
   Genes: gnl_DSMZ_unitig_0_quiver_consensus_41105_43258

54. 3-hydroxy-5-methylhex-4-enoyl-CoA hydro-lyase (rxn07882_c0), EC 4.2.1.17
   H2O + (2E)-5-Methylhexa-2,4-dienoyl-CoA <=> 3-Hydroxy-5-methylhex-4-enoyl-CoA  (cytosol)
   Genes: gnl_DSMZ_unitig_0_quiver_consensus_41105_43258

55. 3-hydroxy-5-methylhex-4-enoyl-CoA:NAD+ oxidoreductase (rxn07883_c0), EC 1.1.1.35
   NAD + 3-Hydroxy-5-methylhex-4-enoyl-CoA <=> H+ + NADH + 5-Methyl-3-oxo-4-hexenoyl-CoA  (cytosol)
   Genes: gnl_DSMZ_unitig_0_quiver_consensus_41105_43258

56. 3-hydroxyacyl-CoA dehydratase (3-hydroxyoctadecanoyl-CoA) (rxn08413_c0), EC 4.2.1.17
   (S)-3-Hydroxyoctadecanoyl-CoA <=> H2O + (2E)-Octadecenoyl-CoA  (cytosol)
   Genes: gnl_DSMZ_unitig_0_quiver_consensus_41105_43258

57. 3-hydroxyacyl-CoA dehydrogenase (3-oxooctadecanoyl-CoA) (rxn08700_c0), EC 1.1.1.35
   NAD + (S)-3-Hydroxyoctadecanoyl-CoA => H+ + NADH + 3-Oxostearoyl-CoA  (cytosol)
   Genes: gnl_DSMZ_unitig_0_quiver_consensus_41105_43258

58. 3-ketoacyl-CoA thiolase (rxn08767_c0), EC 2.3.1.9, 2.3.1.16
   CoA + 3-Oxostearoyl-CoA => H+ + Acetyl-CoA + Palmitoyl-CoA  (cytosol)
   Genes: gnl_DSMZ_unitig_0_quiver_consensus_1456255_1457514 or gnl_DSMZ_unitig_0_quiver_consensus_2229361_2230407

59. acyl-CoA oxidase (hexadecanoyl-CoA), peroxisomal (rxn09476_c0), EC 1.3.3.6
   O2 + Palmitoyl-CoA => H2O2 + (2E)-Hexadecenoyl-CoA  (cytosol)
   Genes: gnl_DSMZ_unitig_0_quiver_consensus_1452442_1450574 or gnl_DSMZ_unitig_0_quiver_consensus_2608946_2607795

60. acyl-CoA oxidase (octadecanoyl-CoA), peroxisomal (rxn09475_c0), EC 1.3.3.6
   H+ + O2 + strcoa => H2O2 + (2E)-Octadecenoyl-CoA  (cytosol)
   Genes: gnl_DSMZ_unitig_0_quiver_consensus_1452442_1450574 or gnl_DSMZ_unitig_0_quiver_consensus_2608946_2607795

61. acyl-CoA oxidase (rxn09477_c0), EC 1.3.3.6
   O2 + Myristoyl-CoA => H2O2 + (2E)-Tetradecenoyl-CoA  (cytosol)
   Genes: gnl_DSMZ_unitig_0_quiver_consensus_1452442_1450574 or gnl_DSMZ_unitig_0_quiver_consensus_2608946_2607795

62. acyl-CoA oxidase (dodecanoyl-CoA), peroxisomal (rxn09478_c0), EC 1.3.3.6
   O2 + Lauroyl-CoA => H2O2 + (2E)-Dodecenoyl-CoA  (cytosol)
   Genes: gnl_DSMZ_unitig_0_quiver_consensus_1452442_1450574 or gnl_DSMZ_unitig_0_quiver_consensus_2608946_2607795

63. acyl-CoA oxidase (decanoyl-CoA), peroxisomal (rxn09479_c0), EC 1.3.3.6
   O2 + Decanoyl-CoA => H2O2 + (2E)-Decenoyl-CoA  (cytosol)
   Genes: gnl_DSMZ_unitig_0_quiver_consensus_1452442_1450574 or gnl_DSMZ_unitig_0_quiver_consensus_2608946_2607795

64. Enoyl-CoA hydratase (rxn11152_c0), EC 4.2.1.17
   H2O + H+ + Methacrylyl-CoA <=> 3-Hydroxyisobutyryl-CoA  (cytosol)
   Genes: gnl_DSMZ_unitig_0_quiver_consensus_41105_43258

65. 3-Hydroxy-2-methylpropanoate:NAD+ oxidoreductase (rxn15510_c0), EC 1.1.1.35
   NAD + (2R)-3-hydroxy-2-methylpropanoate <=> H+ + NADH + (2S)-2-methyl-3-oxopropanoate  (cytosol)
   Genes: gnl_DSMZ_unitig_0_quiver_consensus_41105_43258

Genes: gnl_DSMZ_unitig_0_quiver_consensus_1456255_1457514, gnl_DSMZ_unitig_0_quiver_consensus_2229361_2230407, gnl_DSMZ_unitig_0_quiver_consensus_41105_43258, gnl_DSMZ_unitig_0_quiver_consensus_695741_694884, gnl_DSMZ_unitig_0_quiver_consensus_1452442_1450574, gnl_DSMZ_unitig_0_quiver_consensus_2608946_2607795